A KEGG organism pathway
Organism: Pectobacterium atrosepticum SCRI1043 (Prokaryotes > Bacteria > Enterobacteria > Pectobacterium)
Genes are placed on KEGG's reference pathway by orthology. The organism may not use every step.

Reactions
4-Hydroxy-2-oxopentanoate => Acetaldehyde + Pyruvate. Acetaldehyde + Pyruvate <=> 4-Hydroxy-2-oxopentanoate (R00750, EC 4.1.3.39). Catalysed by 4-hydroxy 2-oxovalerate aldolase: nahM (ECA1429).
Acetaldehyde <=> Acetyl-CoA. Acetaldehyde + CoA + NAD+ <=> Acetyl-CoA + NADH + H+ (R00228, EC 1.2.1.10). Catalysed by acetaldehyde dehydrogenase: nahO (ECA1428).
2-Hydroxymuconate <=> gamma-Oxalocrotonate (R03966, EC 5.3.2.6). Catalysed by 4-oxalocrotonate tautomerase: ECA2245, ECA0844.
3-Oxoadipyl-CoA => Succinyl-CoA + Acetyl-CoA. Succinyl-CoA + Acetyl-CoA <=> CoA + 3-Oxoadipyl-CoA (R00829, EC 2.3.1.16). Catalysed by acetyl-CoA acyltransferase: ECA3079, fadA (ECA0207).
3-Carboxy-cis,cis-muconate => 2-Carboxy-2,5-dihydro-5-oxofuran-2-acetate. 2-Carboxy-2,5-dihydro-5-oxofuran-2-acetate <=> 3-Carboxy-cis,cis-muconate (R03307, EC 5.5.1.2). Catalysed by 3-carboxy-cis,cis-muconate cycloisomerase: pcaB (ECA2842).
3-Hydroxypimeloyl-CoA => 3-Oxopimeloyl-CoA. 3-Hydroxypimeloyl-CoA + NAD+ <=> 3-Oxopimeloyl-CoA + NADH + H+ (R05305, EC 1.1.1.35). Catalysed by 3-hydroxyacyl-CoA dehydrogenase / enoyl-CoA hydratase / 3-hydroxybutyryl-CoA epimerase: ECA3078; 3-hydroxyacyl-CoA dehydrogenase / enoyl-CoA hydratase / 3-hydroxybutyryl-CoA epimerase / enoyl-CoA isomerase: fadB (ECA0208).
3-Oxopimeloyl-CoA => Glutaryl-CoA. 3-Oxopimeloyl-CoA + CoA <=> Glutaryl-CoA + Acetyl-CoA (R05586, EC 2.3.1.16). Catalysed by acetyl-CoA acyltransferase: ECA3079, fadA.
Crotonoyl-CoA => (S)-3-Hydroxybutanoyl-CoA. (S)-3-Hydroxybutanoyl-CoA <=> Crotonoyl-CoA + H2O (R03026, EC 4.2.1.17). Catalysed by 3-hydroxyacyl-CoA dehydrogenase / enoyl-CoA hydratase / 3-hydroxybutyryl-CoA epimerase: ECA3078; 3-hydroxyacyl-CoA dehydrogenase / enoyl-CoA hydratase / 3-hydroxybutyryl-CoA epimerase / enoyl-CoA isomerase: fadB.
Acetoacetyl-CoA => Acetyl-CoA. 2 Acetyl-CoA <=> CoA + Acetoacetyl-CoA (R00238, EC 2.3.1.16, 2.3.1.9). Catalysed by acetyl-CoA C-acetyltransferase: atoB (ECA1282); acetyl-CoA acyltransferase: ECA3079, fadA.

Name of this pathway: Benzoate degradation - Pectobacterium atrosepticum SCRI1043
KEGG pathway eca00362
Class: Metabolism > Xenobiotics biodegradation and metabolism
